Generated by homology with MetaCyc database (JunGeng/Microbiota-D3): thiazole biosynthesis II (aerobic bacteria)
Organism: Roseburia intestinalis
4 reactions and 8 genes.

1. 1-deoxy-D-xylulose-5-phosphate synthase;1-deoxy-D-xylulose 5-phosphate synthase;1-deoxyxylulose-5-phosphate synthase, EC 2.2.1.7
   D-glyceraldehyde 3-phosphate + H+ + pyruvate => CO2 + 1-deoxy-D-xylulose 5-phosphate  (system)
   Genes: WP_006858687.1 or WP_082241369.1

2. thiazole synthase;1-deoxy-D-xylulose 5-phosphate:thiol sulfurtransferase, EC 2.8.1.10
   2-iminoacetate + 1-deoxy-D-xylulose 5-phosphate + C-terminal Gly-NH-CH(2)-C(O)SH residue => 2-[(2R,5Z)-2-carboxy-4-methylthiazol-5(2H)-ylidene]ethyl phosphate + C-terminal Gly-Gly residue + 2 H2O  (system)
   Genes: WP_006857665.1
   Evidence: PMID 14567704

3. cysteine desulfurase;L-cysteine:[protein cysteine] sulfurtransferase
   L-cysteine + -Cys- => L-alanine + C15812  (system)
   Genes: WP_006857196.1 or WP_006857213.1 or WP_006857925.1 or WP_006857956.1 or WP_006858875.1

4. cysteine desulfurtrase
   Adenylated-ThiS-Proteins + A(H2) + C15812 => AMP + an oxidized electron carrier + -Cys- + 2 H+ + C-terminal Gly-NH-CH(2)-C(O)SH residue  (system)
   Genes: WP_006857925.1

Genes: WP_006857196.1, WP_006857213.1, WP_006857925.1, WP_006857956.1, WP_006858875.1, WP_006858687.1, WP_082241369.1, WP_006857665.1